Fatty acid biosynthesis (even-chain) in Homo sapiens
Subsystem of blankName (saracardoso/Metabolic_Models), a genome-scale metabolic model of Homo sapiens. It holds 30 reactions and 6 genes.

1. MAR02152, EC 2.3.1.85, 2.3.1.179
   acetyl-[ACP] + H+ + malonyl-[ACP] → [ACP] + acetoacetyl-[ACP] + CO2  (cytosol)
   Genes: OXSM or FASN
   Evidence: PMID 11750882, 4452359, 6137188, 7567999, 7834997, 8962082

2. MAR02153, EC 2.3.1.85, 2.3.1.86, 1.1.1.100
   acetoacetyl-[ACP] + H+ + NADPH → (R)-3-hydroxybutanoyl-[ACP] + NADP+  (cytosol)
   Genes: FASN
   Evidence: PMID 11750882, 4452359, 6137188, 7567999, 7834997, 8962082

3. MAR02154, EC 2.3.1.85, 4.2.1.59
   (R)-3-hydroxybutanoyl-[ACP] → but-2-enoyl-[ACP] + H2O  (cytosol)
   Genes: FASN
   Evidence: PMID 6137188, 8962082

4. MAR02155, EC 2.1.3.85, 1.3.1.39
   but-2-enoyl-[ACP] + H+ + NADPH → butyryl-[ACP] + NADP+  (cytosol)
   Genes: PECR or MECR or FASN

5. MAR02156, EC 2.3.1.85, 2.3.1.41, 2.3.1.179
   butyryl-[ACP] + H+ + malonyl-[ACP] → [ACP] + 3-oxohexanoyl-[ACP] + CO2  (cytosol)
   Genes: OXSM or FASN
   Evidence: PMID 11750882, 4452359, 6137188, 7567999, 7834997, 8962082

6. MAR02157, EC 2.3.1.85, 2.3.1.86, 1.1.1.100
   3-oxohexanoyl-[ACP] + H+ + NADPH → D-3-hydroxyhexanoyl-[ACP] + NADP+  (cytosol)
   Genes: FASN
   Evidence: PMID 11750882, 4452359, 6137188, 7567999, 7834997, 8962082

7. MAR02158, EC 2.3.1.85, 4.2.1.59
   D-3-hydroxyhexanoyl-[ACP] → (2E)-hexenoyl-[ACP] + H2O  (cytosol)
   Genes: FASN
   Evidence: PMID 7567999

8. MAR02159, EC 2.3.1.85, 1.3.1.39
   (2E)-hexenoyl-[ACP] + H+ + NADPH → hexanoyl-[ACP] + NADP+  (cytosol)
   Genes: FASN
   Evidence: PMID 7567999

9. MAR02160, EC 2.3.1.85, 2.3.1.41, 2.3.1.179
   H+ + hexanoyl-[ACP] + malonyl-[ACP] → [ACP] + 3-oxooctanoyl-[ACP] + CO2  (cytosol)
   Genes: OXSM or FASN
   Evidence: PMID 11750882, 4452359, 6137188, 7567999, 7834997, 8962082

10. MAR02161, EC 2.3.1.85, 2.3.1.86, 1.1.1.100
   3-oxooctanoyl-[ACP] + H+ + NADPH → (R)-3-hydroxyoctanoyl-[ACP] + NADP+  (cytosol)
   Genes: FASN
   Evidence: PMID 11750882, 4452359, 6137188, 7567999, 7834997, 8962082

11. MAR02162, EC 2.3.1.85, 4.2.1.59
   (R)-3-hydroxyoctanoyl-[ACP] → (2E)-octenoyl-[ACP] + H2O  (cytosol)
   Genes: FASN
   Evidence: PMID 7567999

12. MAR02163, EC 2.3.1.85, 1.3.1.39
   (2E)-octenoyl-[ACP] + H+ + NADPH → NADP+ + octanoyl-[ACP]  (cytosol)
   Genes: FASN
   Evidence: PMID 7567999

13. MAR02164, EC 2.3.1.85, 2.3.1.41, 2.3.1.179
   H+ + malonyl-[ACP] + octanoyl-[ACP] → [ACP] + 3-oxodecanoyl-[ACP] + CO2  (cytosol)
   Genes: OXSM or FASN
   Evidence: PMID 11750882, 4452359, 6137188, 7567999, 7834997, 8962082

14. MAR02165, EC 2.3.1.85, 2.3.1.86, 1.1.1.100
   3-oxodecanoyl-[ACP] + H+ + NADPH → (R)-3-hydroxydecanoyl-[ACP] + NADP+  (cytosol)
   Genes: FASN
   Evidence: PMID 11750882, 4452359, 6137188, 7567999, 7834997, 8962082

15. MAR02166, EC 2.3.1.85, 4.2.1.59
   (R)-3-hydroxydecanoyl-[ACP] → (2E)-decenoyl-[ACP] + H2O  (cytosol)
   Genes: FASN
   Evidence: PMID 7567999

16. MAR02167, EC 2.3.1.85, 1.3.1.39
   (2E)-decenoyl-[ACP] + H+ + NADPH → decanoyl-[ACP] + NADP+  (cytosol)
   Genes: FASN
   Evidence: PMID 7567999

17. MAR02168, EC 2.3.1.85, 2.3.1.41, 2.3.1.179
   decanoyl-[ACP] + H+ + malonyl-[ACP] → [ACP] + 3-oxododecanoyl-[ACP] + CO2  (cytosol)
   Genes: OXSM or FASN
   Evidence: PMID 11750882, 4452359, 6137188, 7567999, 7834997, 8962082

18. MAR02169, EC 2.3.1.85, 2.3.1.86, 1.1.1.100
   3-oxododecanoyl-[ACP] + H+ + NADPH → D-3-hydroxydodecanoyl-[ACP] + NADP+  (cytosol)
   Genes: FASN
   Evidence: PMID 11750882, 4452359, 6137188, 7567999, 7834997, 8962082

19. MAR02170, EC 2.3.1.85, 4.2.1.59
   D-3-hydroxydodecanoyl-[ACP] → (2E)-dodecenoyl-[ACP] + H2O  (cytosol)
   Genes: FASN
   Evidence: PMID 7567999

20. MAR02171, EC 2.3.1.85, 1.3.1.39
   (2E)-dodecenoyl-[ACP] + H+ + NADPH → dodecanoyl-[ACP] + NADP+  (cytosol)
   Genes: FASN
   Evidence: PMID 7567999

21. MAR02173, EC 2.3.1.85, 2.3.1.41, 2.3.1.179
   dodecanoyl-[ACP] + H+ + malonyl-[ACP] → [ACP] + 3-oxotetradecanoyl-[ACP] + CO2  (cytosol)
   Genes: OXSM or FASN
   Evidence: PMID 11750882, 4452359, 6137188, 7567999, 7834997, 8962082

22. MAR02174, EC 2.3.1.85, 2.3.1.86, 1.1.1.100
   3-oxotetradecanoyl-[ACP] + H+ + NADPH → HMA + NADP+  (cytosol)
   Genes: FASN
   Evidence: PMID 11750882, 4452359, 6137188, 7567999, 7834997, 8962082

23. MAR02175, EC 2.3.1.85, 4.2.1.59
   HMA → (2E)-tetradecenoyl-[ACP] + H2O  (cytosol)
   Genes: FASN
   Evidence: PMID 7567999

24. MAR02176, EC 2.3.1.85, 1.3.1.39
   (2E)-tetradecenoyl-[ACP] + H+ + NADPH → NADP+ + tetradecanoyl-[ACP]  (cytosol)
   Genes: FASN
   Evidence: PMID 7567999

25. MAR02178, EC 2.3.1.85, 2.3.1.41, 2.3.1.179
   H+ + malonyl-[ACP] + tetradecanoyl-[ACP] → [ACP] + 3-oxohexadecanoyl-[ACP] + CO2  (cytosol)
   Genes: OXSM or FASN
   Evidence: PMID 11750882, 4452359, 6137188, 7567999, 7834997, 8962082

26. MAR02179, EC 2.3.1.85, 2.3.1.86, 1.1.1.100
   3-oxohexadecanoyl-[ACP] + H+ + NADPH → (R)-3-hydroxypalmitoyl-[ACP] + NADP+  (cytosol)
   Genes: FASN
   Evidence: PMID 11750882, 4452359, 6137188, 7567999, 7834997, 8962082

27. MAR02180, EC 2.3.1.85, 4.2.1.59
   (R)-3-hydroxypalmitoyl-[ACP] → (2E)-hexadecenoyl-[ACP] + H2O  (cytosol)
   Genes: FASN
   Evidence: PMID 7567999

28. MAR02181, EC 2.3.1.85, 1.3.1.39
   (2E)-hexadecenoyl-[ACP] + H+ + NADPH → hexadecanoyl-[ACP] + NADP+  (cytosol)
   Genes: FASN
   Evidence: PMID 7567999

29. MAR04156, EC 6.4.1.2
   acetyl-CoA + ATP + HCO3- → ADP + H+ + malonyl-CoA + Pi  (cytosol)
   Genes: ACACB or ACACA
   Evidence: PMID 7732023, 16854592, 18455495, 10677481, 16721829, 17126822, 235695, 24055, 6116153, 6116159, 6116163, 6138355, 7732023, 9099716

30. MAR04295, EC 6.4.1.2
   acetyl-CoA + ATP + HCO3- → ADP + H+ + malonyl-CoA + Pi  (mitochondria)
   Genes: ACACB
   Evidence: PMID 10677481, 16721829, 17126822, 235695, 24055, 6116153, 6116159, 6116163, 6138355, 7732023, 9099716

Genes: OXSM, FASN, PECR, MECR, ACACB, ACACA